Valine, leucine, and isoleucine metabolism in Akkermansia sp KLE1797
Subsystem of AGORA2 Akkermansia sp KLE1797, a genome-scale metabolic model of Akkermansia sp KLE1797, version 2.01. It holds 29 reactions and 16 genes.

- (R)-2,3-Dihydroxy-3-methylpentanoate + Nicotinamide adenine dinucleotide phosphate ⇌ (R)-3-Hydroxy-3-methyl-2-oxopentanoate + proton + Nicotinamide adenine dinucleotide phosphate - reduced in the cytosol. (R)-2,3-Dihydroxy-3-methylpentanoate:NADP+ oxidoreductase (EC 1.1.1.86), encoded by HMPREF3038_RS06375. MetaNetX MNXR83171.
- (S)-2-Aceto-2-hydroxybutanoate ⇌ (R)-3-Hydroxy-3-methyl-2-oxopentanoate in the cytosol. (S)-2-Aceto-2-hydroxybutanoate isomerase (EC 1.1.1.86, 5.4.99.3), encoded by HMPREF3038_RS06375. MetaNetX MNXR76597.
- 2-methylbutanoyl-CoA(4-) + dihydrolipoamide ⇌ S-(2-Methylbutanoyl)-dihydrolipoamide + Coenzyme A in the cytosol. (S)-2-methylbutanoyl-CoA:enzyme N6-(dihydrolipoyl)lysine S-(2-methylbutanoyl)transferase (EC 2.3.1.168), encoded by HMPREF3038_RS12955. MetaNetX MNXR80058.
- dihydrolipoamide + Isovaleryl-CoA ⇌ S-(2-Methylbutanoyl)-dihydrolipoamide + Coenzyme A in the cytosol. 3-methylbutanoyl-CoA:enzyme N6-(dihydrolipoyl)lysine (EC 2.3.1.168), encoded by HMPREF3038_RS12955. MetaNetX MNXR80105.
- 2-Methyl-1-hydroxybutyl-TPP + lipoamide ⇌ S-(2-Methylbutanoyl)-dihydrolipoamide + Thiamine diphosphate in the cytosol. LPAMMBT2 (EC 1.2.4.4), encoded by unknown gene and HMPREF3038_RS12960. MetaNetX MNXR80309.
- 3-methyl-2-oxobutanoate + proton + Thiamine diphosphate → 2-Methyl-1-hydroxypropyl-TPP + Carbon dioxide in the cytosol. Branched-chain alpha-keto acid dehydrogenase, E1 component, beta subunit (EC 1.2.4.4), encoded by HMPREF3038_RS12960 and unknown gene. MetaNetX MNXR75110.
- 2-Methyl-1-hydroxypropyl-TPP + lipoamide ⇌ S-(2-Methylpropanoyl)-dihydrolipoamide + Thiamine diphosphate in the cytosol. LPAMMPT (EC 1.2.4.4), encoded by unknown gene and HMPREF3038_RS12960. MetaNetX MNXR80306.
- dihydrolipoamide + isobutyryl-CoA(4-) ⇌ S-(2-Methylpropanoyl)-dihydrolipoamide + Coenzyme A in the cytosol. 2-methylpropanoyl-coa[c]:enzyme N6-(dihydrolipoyl)lysine (EC 2.3.1.168), encoded by HMPREF3038_RS12955. MetaNetX MNXR79575.
- 3-methyl-2-oxopentanoate + proton + Thiamine diphosphate → 2-Methyl-1-hydroxybutyl-TPP + Carbon dioxide in the cytosol. 3 methyl 2 oxopentanoate decarboxylase (EC 1.2.4.4), encoded by HMPREF3038_RS12960 and unknown gene. MetaNetX MNXR80308.
- 4-methyl-2-oxopentanoate + proton + Thiamine diphosphate → 3-Methyl-1-hydroxybutyl-TPP + Carbon dioxide in the cytosol. 4-methyl-2-oxopentanoate decarboxylase (EC 1.2.4.4), encoded by unknown gene and HMPREF3038_RS12960. MetaNetX MNXR75112.
- 3-Methyl-1-hydroxybutyl-TPP + lipoamide ⇌ S-(3-Methylbutanoyl)-dihydrolipoamide + Thiamine diphosphate in the cytosol. LPAMMBT (EC 1.2.4.4), encoded by HMPREF3038_RS12960 and unknown gene. MetaNetX MNXR80307.
- 2-Oxobutanoate + Hydroxy ethyl Thiamin diphosphate ⇌ (S)-2-Aceto-2-hydroxybutanoate + Thiamine diphosphate in the cytosol. (S)-2-Aceto-2-hydroxybutanoate pyruvate-lyase (carboxylating) (EC 2.2.1.6), encoded by HMPREF3038_RS08060 and HMPREF3038_RS08335. MetaNetX MNXR79679.
- proton + Pyruvate + Thiamine diphosphate → Carbon dioxide + Hydroxy ethyl Thiamin diphosphate in the cytosol. pyruvatethiamin diphosphate acetaldehydetransferase (EC 2.2.1.6), encoded by (HMPREF3038_RS08335 and HMPREF3038_RS08060) or (unknown gene and HMPREF3038_RS12965). MetaNetX MNXR73600.
- (S)-2-Acetolactate + Thiamine diphosphate ⇌ Hydroxy ethyl Thiamin diphosphate + Pyruvate in the cytosol. 2-Acetolactate pyruvate-lyase (carboxylating) (EC 2.2.1.6), encoded by HMPREF3038_RS08060 and HMPREF3038_RS08335. MetaNetX MNXR70454.
- Pyruvate + L-valine ⇌ 3-methyl-2-oxobutanoate + L-alanine in the cytosol. Valine-pyruvate aminotransferase, reversible (EC 2.6.1.66), encoded by HMPREF3038_RS03205. MetaNetX MNXR5342.
- 3-Carboxy-3-hydroxy-4-methylpentanoate + Coenzyme A + proton ⇌ 3-methyl-2-oxobutanoate + Acetyl-CoA + Water in the cytosol. 3-methyl-2-oxobutanoate synthase (EC 2.3.3.13, 4.1.3.12), encoded by HMPREF3038_RS11760 or HMPREF3038_RS11675. MetaNetX MNXR3135.
- 2-Oxoglutarate + L-valine ⇌ 3-methyl-2-oxobutanoate + L-glutamate in the cytosol. Valine Transaminase (EC 2.6.1.42, 2.6.1.6), encoded by HMPREF3038_RS13150. KEGG R01214; MetaNetX MNXR96230.
- 2-Oxoglutarate + L-isoleucine ⇌ 3-methyl-2-oxopentanoate + L-glutamate in the cytosol. Isoleucine Transaminase (EC 2.6.1.42), encoded by HMPREF3038_RS13150. Rhea 24804; KEGG R02199; MetaNetX MNXR96228.
- 2-Oxoglutarate + L-leucine ⇌ 4-methyl-2-oxopentanoate + L-glutamate in the cytosol. Leucine Transaminase (EC 2.6.1.42, 2.6.1.6, 2.6.1.67), encoded by HMPREF3038_RS13150. Rhea 18324; KEGG R01090; MetaNetX MNXR96229.
- S-Acetyldihydrolipoamide + Thiamine diphosphate → Hydroxy ethyl Thiamin diphosphate + lipoamide in the cytosol. Lipoamide synthase (EC 1.2.4.1), encoded by unknown gene and HMPREF3038_RS12965. MetaNetX MNXR79609.
- (R)-2,3-Dihydroxy-3-methylbutanoate → 3-methyl-2-oxobutanoate + Water in the cytosol. dihydroxy-acid dehydratase (2,3-dihydroxy-3-methylbutanoate) (EC 4.2.1.9), encoded by HMPREF3038_RS00115. MetaNetX MNXR68691.
- (R)-2,3-Dihydroxy-3-methylpentanoate → 3-methyl-2-oxopentanoate + Water in the cytosol. Dihydroxy-acid dehydratase (2,3-dihydroxy-3-methylpentanoate) (EC 4.2.1.9), encoded by HMPREF3038_RS00115. MetaNetX MNXR79704.
- 3-Carboxy-2-hydroxy-4-methylpentanoate + Nicotinamide adenine dinucleotide ⇌ 3-Carboxy-4-methyl-2-oxopentanoate + proton + Nicotinamide adenine dinucleotide - reduced in the cytosol. 3-isopropylmalate dehydrogenase (EC 1.1.1.85), encoded by HMPREF3038_RS07900. MetaNetX MNXR3132.
- 3-Carboxy-2-hydroxy-4-methylpentanoate ⇌ 2-Isopropylmaleate + Water in the cytosol. 3-isopropylmalate dehydratase (EC 4.2.1.33), encoded by HMPREF3038_RS01395 or HMPREF3038_RS01390 or (HMPREF3038_RS01395 and HMPREF3038_RS01390). MetaNetX MNXR3134.
- 2-Isopropylmaleate + Water ⇌ 3-Carboxy-3-hydroxy-4-methylpentanoate in the cytosol. 2-isopropylmalate hydratase (EC 4.2.1.33), encoded by HMPREF3038_RS01395 or HMPREF3038_RS01390 or (HMPREF3038_RS01390 and HMPREF3038_RS01395). MetaNetX MNXR3133.
- (R)-2,3-Dihydroxy-3-methylbutanoate + Nicotinamide adenine dinucleotide phosphate ⇌ (S)-2-Acetolactate + proton + Nicotinamide adenine dinucleotide phosphate - reduced in the cytosol. ketol-acid reductoisomerase (2,3-dihydroxy-3-methylbutanoate) (EC 1.1.1.86), encoded by HMPREF3038_RS06375. MetaNetX MNXR69294.
- (S)-2-Acetolactate ⇌ 2-Oxo-3-hydroxyisovalerate in the cytosol. (S)-2-Acetolactate isomerase (EC 5.4.99.3, 1.1.1.86), encoded by HMPREF3038_RS06375. MetaNetX MNXR74397.
- (R)-2,3-Dihydroxy-3-methylbutanoate + Nicotinamide adenine dinucleotide phosphate ⇌ 2-Oxo-3-hydroxyisovalerate + proton + Nicotinamide adenine dinucleotide phosphate - reduced in the cytosol. ketol-acid reductoisomerase (2,3-dihydroxy-3-methylbutanoate) (EC 1.1.1.86), encoded by HMPREF3038_RS06375. MetaNetX MNXR74267.
- proton + (S)-methylmalonyl-CoA(5-) → Carbon dioxide + Propanoyl-CoA in the cytosol. Methylmalonyl Coenzyme A Decarboxylase (EC 4.1.1.9), encoded by HMPREF3038_RS13390 or HMPREF3038_RS09875. MetaNetX MNXR74464.

Genes: HMPREF3038_RS06375, HMPREF3038_RS12955, HMPREF3038_RS12960, HMPREF3038_RS11760, HMPREF3038_RS11675, HMPREF3038_RS08060, HMPREF3038_RS08335, HMPREF3038_RS12965, HMPREF3038_RS00115, HMPREF3038_RS13150, HMPREF3038_RS07900, HMPREF3038_RS01395, HMPREF3038_RS01390, HMPREF3038_RS13390, HMPREF3038_RS09875, HMPREF3038_RS03205